ROS detoxification in Klebsiella pneumoniae 342
Subsystem of AGORA2 Klebsiella pneumoniae 342, a genome-scale metabolic model of Klebsiella pneumoniae 342, version 2.01. It holds 3 reactions and 9 genes.
Reactions are grouped by the subsystem they have in other AGORA2 strains.

1. Superoxide Dismutase (SPODM), EC 1.15.1.1
   2 proton + 2 superoxide => Hydrogen peroxide + O2  (cytoplasm)
   Genes: KPK_RS25940 or KPK_RS11245 or KPK_RS11295

2. hydrogen peroxide reductase (thioredoxin) (THIORDXi), EC 1.11.1.7
   Hydrogen peroxide + Reduced thioredoxin => 2 Water + Oxidized thioredoxin  (cytoplasm)
   Genes: KPK_RS25630 or WP_012542005.1

3. Hydrogen-Peroxide:Hydrogen-Peroxide Oxidoreductase Ec:1.11.1.6 (r0010)
   2 Hydrogen peroxide => 2 Water + O2  (cytoplasm)
   Genes: KPK_RS12110 or KPK_RS15255 or KPK_RS10695 or WP_012541432.1 or KPK_RS12110 or WP_012541432.1 or KPK_RS10695 or KPK_RS15255